AGORA 1.03 Enterococcus faecalis TX0104: CoA synthesis
Organism: Enterococcus faecalis TX0104
10 reactions and 11 genes.

1. acyl-carrier protein synthase, EC 2.7.8.7
   apoprotein + CoA => acyl carrier protein + H+ + adenosine 3,5-bismonophosphate(4-)  (cytosol)
   Genes: 491074.3.peg.2673

2. 3-methyl-2-oxobutanoate hydroxymethyltransferase, EC 2.1.2.11
   3-methyl-2-oxobutanoate + H2O + 5,10-Methylenetetrahydrofolate => 2-Dehydropantoate + 5,6,7,8-Tetrahydrofolate  (cytosol)
   Genes: 491074.3.peg.1555

3. 2 dehydropantoate 2 reductase
   2-Dehydropantoate + H+ + NADPH <=> NADP+ + (R)-Pantoate  (cytosol)
   Genes: 491074.3.peg.2349 or 491074.3.peg.269 or 491074.3.peg.952

4. pantothenate synthase, EC 6.3.2.1
   beta-alanine + ATP + (R)-Pantoate => AMP + H+ + (R)-Pantothenate + Diphosphate  (cytosol)
   Genes: 491074.3.peg.1556

5. Pantothenate Kinase, EC 2.7.1.33
   ATP + (R)-Pantothenate => D-4-Phosphopantothenate + ADP + H+  (cytosol)
   Genes: 491074.3.peg.2807

6. Phosphopantothenate-Cysteine Ligase, EC 6.3.2, 6.3.2.5
   D-4-Phosphopantothenate + ATP + L-cysteine => N-((R)-4-Phosphopantothenoyl)-L-cysteine + AMP + H+ + Diphosphate  (cytosol)
   Genes: 491074.3.peg.789

7. Phosphopantothenoylcysteine Decarboxylase, EC 4.1.1.36
   N-((R)-4-Phosphopantothenoyl)-L-cysteine + H+ => CO2 + Pantetheine 4-phosphate  (cytosol)
   Genes: 491074.3.peg.788 and 491074.3.peg.789

8. Phosphopantetheine Adenylyltransferase (Ec 2.7.7.3)
   ATP + H+ + Pantetheine 4-phosphate => Dephospho-CoA + Diphosphate  (cytosol)
   Genes: 491074.3.peg.945

9. Dephospho Coenzyme A Kinase, EC 2.7.1.24
   ATP + Dephospho-CoA => ADP + CoA + H+  (cytosol)
   Genes: 491074.3.peg.2703

10. (R)-4-Phosphopantothenate:L-Cysteine Ligase Ec:6.3.2.5
   D-4-Phosphopantothenate + CTP + L-cysteine => N-((R)-4-Phosphopantothenoyl)-L-cysteine + CMP + H+ + Diphosphate  (cytosol)
   Genes: 491074.3.peg.789